One subsystem of Model Exported from COBRA Toolbox (hongzhonglu/yeast_GEM_multi_omics_analysis), a genome-scale metabolic model of Saccharomyces cerevisiae S288C: 18 reactions and 13 genes.

- D-erythrose 4-phosphate + H2O + phosphoenolpyruvate → 7-phospho-2-dehydro-3-deoxy-D-arabino-heptonic acid + phosphate in the cytoplasm. 2-deoxy-D-arabino-heptulosonate 7-phosphate synthetase, encoded by ARO3 [YDR035W] or ARO4 [YBR249C].
- D-erythrose 4-phosphate + H2O + phosphoenolpyruvate → 7-phospho-2-dehydro-3-deoxy-D-arabino-heptonic acid + phosphate in the cytoplasm. 3-deoxy-D-arabino-heptulosonate 7-phosphate synthetase, encoded by ARO4 [YBR249C] or ARO3 [YDR035W].
- 7-phospho-2-dehydro-3-deoxy-D-arabino-heptonic acid → 3-dehydroquinate + phosphate in the cytoplasm. 3-dehydroquinate synthase, encoded by ARO1 [YDR127W].
- 3-dehydroquinate → 3-dehydroshikimate + H2O in the cytoplasm. 3-dehydroquinate dehydratase, encoded by ARO1 [YDR127W].
- 3-dehydroshikimate + H+ + NADPH → NADP(+) + shikimate in the cytoplasm. shikimate dehydrogenase, encoded by ARO1 [YDR127W].
- NADP(+) + prephenate → 3-(4-hydroxyphenyl)pyruvate + carbon dioxide + NADPH in the cytoplasm. prephenate dehydrogenase (NADP), encoded by TYR1 [YBR166C].
- ATP + shikimate → 3-phosphoshikimic acid + ADP + H+ in the cytoplasm. shikimate kinase, encoded by ARO1 [YDR127W].
- 3-phosphoshikimic acid + phosphoenolpyruvate → 5-O-(1-carboxyvinyl)-3-phosphoshikimic acid + phosphate in the cytoplasm. 3-phosphoshikimate 1-carboxyvinyltransferase, encoded by ARO1 [YDR127W].
- 5-O-(1-carboxyvinyl)-3-phosphoshikimic acid → chorismate + phosphate in the cytoplasm. chorismate synthase, encoded by ARO2 [YGL148W].
- chorismate + L-glutamine → anthranilate + H+ + L-glutamate + pyruvate in the cytoplasm. anthranilate synthase, encoded by TRP2 [YER090W] and TRP3 [YKL211C].
- anthranilate + PRPP → diphosphate + N-(5-phospho-beta-D-ribosyl)anthranilate in the cytoplasm. anthranilate phosphoribosyltransferase, encoded by TRP4 [YDR354W].
- N-(5-phospho-beta-D-ribosyl)anthranilate → 1-(2-carboxyphenylamino)-1-deoxy-D-ribulose 5-phosphate in the cytoplasm. phosphoribosylanthranilate isomerase, encoded by TRP1 [YDR007W].
- 1-(2-carboxyphenylamino)-1-deoxy-D-ribulose 5-phosphate + H+ → 1-C-(indol-3-yl)glycerol 3-phosphate + carbon dioxide + H2O in the cytoplasm. indole-3-glycerol-phosphate synthase, encoded by TRP3 [YKL211C].
- 1-C-(indol-3-yl)glycerol 3-phosphate + L-serine → glyceraldehyde 3-phosphate + H2O + L-tryptophan in the cytoplasm. tryptophan synthase (indoleglycerol phosphate), encoded by TRP5 [YGL026C].
- 2-oxoglutarate + L-tryptophan → indole-3-pyruvate + L-glutamate in the cytoplasm. tryptophan transaminase, encoded by ARO8 [YGL202W].
- 2-oxoglutarate + L-phenylalanine ⇌ keto-phenylpyruvate + L-glutamate in the cytoplasm. phenylalanine transaminase, encoded by ARO8 [YGL202W]. MetaNetX ID curated (PR #220)
- chorismate → prephenate in the cytoplasm. chorismate mutase, encoded by ARO7 [YPR060C].
- H+ + prephenate → carbon dioxide + H2O + keto-phenylpyruvate in the cytoplasm. prephenate dehydratase, encoded by PHA2 [YNL316C]. MetaNetX ID curated (PR #220)

Subsystem: Phenylalanine, tyrosine and tryptophan biosynthesis